One subsystem of SRR9222316.asm1 (Gibbons-Lab/2021_microbiome_course_data), a genome-scale metabolic model of an organism or community that the file does not name: 16 reactions and 15 genes.
The model file names no subsystems; reactions are grouped by the subsystem or pathway that their identifiers have in BiGG, VMH, KEGG or MetaCyc, so a group may be only a fragment of its pathway.

1. 3-sulfino-alanine transaminase (irreversible), EC 2.6.1.1
   3-Sulfino-L-alanine + 2-Oxoglutarate + H+ <-> 3-Sulfinopyruvate + L-Glutamate  (cytosol)
   Genes: k141_68_31 or k141_76_57

2. Alanyl aminopeptidase (cys-gly), EC 3.4.11.1, 3.4.11.2, 3.4.11.23, 3.4.13.-, 3.4.13.18
   Cys Gly + H2O -> L-Cysteine + Glycine  (cytosol)
   Genes: k141_13_31 or k141_67_156 or k141_76_191 or (k141_12_49 and k141_76_191)

3. Cysteine Desulfhydrase, EC 4.4.1.1, 4.4.1.28, 4.4.1.8
   L-Cysteine + H2O -> Hydrogen sulfide + Ammonium + Pyruvate  (cytosol)
   Genes: k141_57_197 or k141_57_198 or k141_76_172

4. Cysteine synthase, EC 2.5.1.47, 2.5.1.65
   O-Acetyl-L-serine + Hydrogen sulfide -> Acetate + L-Cysteine + H+  (cytosol)
   Genes: k141_57_211 or k141_76_172

5. Cysteine desulfurase
   L-Cysteine <-> L-Alanine + Sulfur  (cytosol)
   Genes: k141_67_156

6. Cysteine transaminase, EC 2.6.1.1, 2.6.1.3
   2-Oxoglutarate + L-Cysteine -> L-Glutamate + Mercaptopyruvate  (cytosol)
   Genes: k141_67_94 or k141_68_31 or k141_76_57

7. Cysteine synthase, EC 2.5.1.47, 2.5.1.65
   O-Acetyl-L-serine + Hydrogen sulfide -> Acetate + L-Cysteine + H+  (cytosol)
   Genes: k141_57_211

8. ASPA2
   3-Sulfino-L-alanine + 2-Oxoglutarate + H+ -> 3-Sulfinopyruvate + L-Glutamate  (cytosol)
   Genes: k141_76_57

9. Sulfate adenyltransferase, EC 2.7.7.4
   ATP + GTP + H2O + Sulfate -> Adenosine 5'-phosphosulfate + GDP + Phosphate + Diphosphate  (cytosol)
   Genes: k141_12_1

10. Adenylyl-sulfate kinase, EC 2.7.1.25
   Adenosine 5'-phosphosulfate + ATP -> ADP + H+ + 3'-Phosphoadenylyl sulfate  (cytosol)
   Genes: k141_12_1

11. Phosphoadenylyl-sulfate reductase (thioredoxin), EC 1.8.4.8
   3'-Phosphoadenylyl sulfate + Reduced thioredoxin -> 2 H+ + Adenosine 3',5'-bisphosphate + Sulfite + Oxidized thioredoxin  (cytosol)
   Genes: k141_13_89

12. 3',5'-bisphosphate nucleotidase, EC 3.1.3.7, 3.1.3.97
   H2O + Adenosine 3',5'-bisphosphate -> AMP + Phosphate  (cytosol)
   Genes: k141_76_183

13. Serine O-acetyltransferase, EC 2.3.1.30
   Acetyl-CoA + L-Serine <-> O-Acetyl-L-serine + CoA  (cytosol)
   Genes: k141_15_12

14. Cysteine synthase  Thiosulfate, EC 2.5.1.47, 2.5.1.49, 4.2.99.8
   O-Acetyl-L-serine + Reduced thioredoxin + Thiosulfate -> Acetate + L-Cysteine + H+ + Sulfite + Oxidized thioredoxin  (cytosol)
   Genes: k141_57_211 or k141_76_172

15. O-acetyl-L-serine sulfhydrylase, EC 2.5.1.47
   O-Acetyl-L-serine + Thiosulfate -> Acetate + S-Sulfo-L-cysteine  (cytosol)
   Genes: k141_57_197 or k141_57_211

16. S-sulfo-L-cysteine sulfite lyase
   2 Reduced glutathione + S-Sulfo-L-cysteine -> L-Cysteine + Oxidized glutathione + H+ + Sulfite  (cytosol)

Genes: k141_68_31, k141_76_57, k141_12_1, k141_57_211, k141_76_172, k141_13_31, k141_67_156, k141_76_191, k141_12_49, k141_76_183, k141_57_197, k141_57_198, k141_67_94, k141_13_89, k141_15_12

Subsystem: Cysteine Metabolism